EMBL GEMs Paludibacter jiangxiensis NM7: Transport, Outer Membrane Porin
Organism: Paludibacter jiangxiensis NM7
68 reactions and 4 genes.
The model file names no subsystems; reactions are grouped by the subsystem or pathway that their identifiers have in BiGG, VMH, KEGG or MetaCyc, so a group may be only a fragment of its pathway.

- 3 Hydroxyphenylacetic acid [extracellular space] <-> 3 Hydroxyphenylacetic acid [periplasm]. 3 hydroxyphenylacetic acid transport via diffusion extracellular to periplasm, encoded by WP_068704802.1.
- Acetate [extracellular space] <-> Acetate [periplasm]. Acetate transport via diffusion (extracellular to periplasm), encoded by WP_068703848.1 or WP_084252348.1.
- Adenine [extracellular space] <-> Adenine [periplasm]. Adenine transport via diffusion (extracellular to periplasm), no gene assigned.
- D-Alanyl-D-alanine [extracellular space] <-> D-Alanyl-D-alanine [periplasm]. D-alanyl-D-alanine (DalaDala) transport via diffusion (extracellular to periplasm), no gene assigned.
- N-Acetyl-D-glucosamine(anhydrous)N-Acetylmuramic acid [extracellular space] <-> N-Acetyl-D-glucosamine(anhydrous)N-Acetylmuramic acid [periplasm]. GlcNAc-anhMurNAc transport via diffusion (extracellular to periplasm), no gene assigned.
- L-Asparagine [extracellular space] <-> L-Asparagine [periplasm]. L-asparagine transport via diffusion (extracellular to periplasm), no gene assigned.
- Arsenite [extracellular space] <-> Arsenite [periplasm]. Arsenite transport via diffusion (extracellular to periplasm), no gene assigned.
- Butyrate (n-C4:0) [extracellular space] <-> Butyrate (n-C4:0) [periplasm]. Butyrate transport via diffusion (extracellular to periplasm), encoded by WP_068703848.1 or WP_084252348.1.
- Calcium [extracellular space] <-> Calcium [periplasm]. Calcium (Ca+2) transport via diffusion (extracellular to periplasm) (EC 3.6.3.8), encoded by WP_068703848.1 or WP_084252348.1.
- Cadmium [extracellular space] <-> Cadmium [periplasm]. Cadmium (Cd+2) transport via diffusion (extracellular to periplasm), encoded by WP_068703848.1 or WP_084252348.1.
- Cellobiose [extracellular space] <-> Cellobiose [periplasm]. Cellobiose transport transport via diffusion extracellular to periplasm, encoded by WP_068704802.1.
- Cellobiose [periplasm] -> Cellobiose [cytosol]. Cellobiose transport via permease, no gene assigned.
- Chloride [extracellular space] <-> Chloride [periplasm]. Chloride (Cl-1) transport via diffusion (extracellular to periplasm), encoded by WP_068703848.1 or WP_084252348.1.
- CO2 [extracellular space] <-> CO2 [periplasm]. CO2 transport via diffusion (extracellular to periplasm), encoded by WP_068703848.1 or WP_084252348.1.
- Co2+ [extracellular space] <-> Co2+ [periplasm]. Cobalt (Co+2) transport via diffusion (extracellular to periplasm), encoded by WP_068703848.1 or WP_084252348.1.
- Cu2+ [extracellular space] <-> Cu2+ [periplasm]. Copper (Cu+2) transport via diffusion (extracellular to periplasm), encoded by WP_068703848.1 or WP_084252348.1.
- DAMP [extracellular space] <-> DAMP [periplasm]. DAMP transport via diffusion (extracellular to periplasm), no gene assigned.
- D Arabinose [extracellular space] <-> D Arabinose [periplasm]. D-arabinose transport via diffusion (extracellular to periplasm), encoded by WP_068704802.1.
- Decanoate (n-C10:0) [extracellular space] <-> Decanoate (n-C10:0) [periplasm]. Decanoate transport via diffusion (extracellular to periplasm), no gene assigned.
- DCMP [extracellular space] <-> DCMP [periplasm]. DCMP transport via diffusion (extracellular to periplasm), no gene assigned.
- DGMP [extracellular space] <-> DGMP [periplasm]. DGMP transport via diffusion (extracellular to periplasm), no gene assigned.
- DIMP [extracellular space] <-> DIMP [periplasm]. DIMP transport via diffusion (extracellular to periplasm), no gene assigned.
- DUMP [extracellular space] <-> DUMP [periplasm]. DUMP transport via diffusion (extracellular to periplasm), no gene assigned.
- Ethanol [extracellular space] <-> Ethanol [periplasm]. Ethanol transport via diffusion (extracellular to periplasm), encoded by WP_068703848.1 or WP_084252348.1.
- Fe2+ [extracellular space] <-> Fe2+ [periplasm]. Iron (II) transport via diffusion (extracellular to periplasm), encoded by WP_068703848.1 or WP_084252348.1.
- Fe3+ [extracellular space] <-> Fe3+ [periplasm]. Iron (III) transport via diffusion (extracellular to periplasm), encoded by WP_068703848.1 or WP_084252348.1.
- Formate [extracellular space] <-> Formate [periplasm]. Formate transport via diffusion (extracellular to periplasm), encoded by WP_068703848.1 or WP_084252348.1.
- D-Fructose [extracellular space] <-> D-Fructose [periplasm]. D-fructose transport via diffusion (extracellular to periplasm), no gene assigned.
- L-Fucose [extracellular space] <-> L-Fucose [periplasm]. L-fucose transport via diffusion (extracellular to periplasm), no gene assigned.
- D-Galactose [extracellular space] <-> D-Galactose [periplasm]. D-galactose transport via diffusion (extracellular to periplasm), no gene assigned.
- D-Galacturonate [extracellular space] <-> D-Galacturonate [periplasm]. D-galacturonate transport via diffusion (extracellular to periplasm), encoded by WP_068703848.1 or WP_084252348.1.
- D-Glucose [extracellular space] <-> D-Glucose [periplasm]. Glucose transport via diffusion (extracellular to periplasm), no gene assigned.
- D-Glucuronate [extracellular space] <-> D-Glucuronate [periplasm]. D-glucuronat transport via diffusion (extracellular to periplasm), encoded by WP_068703848.1 or WP_084252348.1.
- L-Glutamine [extracellular space] <-> L-Glutamine [periplasm]. L-glutamine transport via diffusion (extracellular to periplasm), no gene assigned.
- Glycerol [extracellular space] <-> Glycerol [periplasm]. Glycerol transport via diffusion (extracellular to periplasm), encoded by WP_068703848.1 or WP_084252348.1.
- GMP [extracellular space] <-> GMP [periplasm]. GMP transport via diffusion (extracellular to periplasm), no gene assigned.
- H2O [extracellular space] <-> H2O [periplasm]. H2O transport via diffusion (extracellular to periplasm), encoded by WP_068701534.1 or WP_068703848.1 or WP_084252348.1 (can also be spontaneous).
- H2 [extracellular space] <-> H2 [periplasm]. Hydrogen transport via diffusion (extracellular to periplasm), encoded by WP_068703848.1 or WP_084252348.1.
- H+ [extracellular space] <-> H+ [periplasm]. Proton transport via diffusion (extracellular to periplasm), encoded by WP_068703848.1 or WP_084252348.1.
- Hypoxanthine [extracellular space] <-> Hypoxanthine [periplasm]. Hypoxanthine transport via diffusion (extracellular to periplasm), encoded by WP_068703848.1 or WP_084252348.1.
- L-Isoleucine [extracellular space] <-> L-Isoleucine [periplasm]. L-isoleucine transport via diffusion (extracellular to periplasm), encoded by WP_068703848.1 or WP_084252348.1.
- Myo-Inositol [extracellular space] <-> Myo-Inositol [periplasm]. Inositol transport via diffusion (extracellular to periplasm), no gene assigned.
- Potassium [extracellular space] <-> Potassium [periplasm]. Potassium transport via diffusion (extracellular to periplasm), encoded by WP_068703848.1 or WP_084252348.1.
- L-alanine-D-glutamate [extracellular space] <-> L-alanine-D-glutamate [periplasm]. L-alanyl-D-glutamate transport via diffusion (extracellular to periplasm), no gene assigned.
- L-Leucine [extracellular space] <-> L-Leucine [periplasm]. L-leucine transport via diffusion (extracellular to periplasm), encoded by WP_068703848.1 or WP_084252348.1.
- L-Lyxose [extracellular space] <-> L-Lyxose [periplasm]. L-Lyxose transport via diffusion (extracellular to periplasm), no gene assigned.
- Melibiose [extracellular space] <-> Melibiose [periplasm]. Melibiose transport via diffusion (extracellular to periplasm), no gene assigned.
- Methanol [extracellular space] <-> Methanol [periplasm]. Methanol transport via diffusion (extracellular to periplasm), encoded by WP_068703848.1 or WP_084252348.1.
- Magnesium [extracellular space] <-> Magnesium [periplasm]. Magnesium (Mg+2) transport via diffusion (extracellular to periplasm), encoded by WP_068703848.1 or WP_084252348.1.
- Mn2+ [extracellular space] <-> Mn2+ [periplasm]. Manganese (Mn+2) transport via diffusion (extracellular to periplasm), encoded by WP_068703848.1 or WP_084252348.1.
- Sodium [extracellular space] <-> Sodium [periplasm]. Sodium transport via diffusion (extracellular to periplasm), encoded by WP_068703848.1 or WP_084252348.1.
- Ammonium [extracellular space] <-> Ammonium [periplasm]. Ammonia transport via diffusion (extracellular to periplasm), encoded by WP_068703848.1 or WP_084252348.1 (can also be spontaneous).
- Nickel [extracellular space] <-> Nickel [periplasm]. Nickel transport via diffusion (extracellular to periplasm), encoded by WP_068703848.1 or WP_084252348.1.
- Nitrite [extracellular space] <-> Nitrite [periplasm]. Nitrite transport via diffusion (extracellular to periplasm), encoded by WP_068703848.1 or WP_084252348.1.
- Nitrate [extracellular space] <-> Nitrate [periplasm]. Nitrate transport via diffusion (extracellular to periplasm), encoded by WP_068703848.1 or WP_084252348.1.
- Octanoate (n-C8:0) [extracellular space] <-> Octanoate (n-C8:0) [periplasm]. Octanoate transport via diffusion (extracellular to periplasm), no gene assigned.
- Phosphate [extracellular space] <-> Phosphate [periplasm]. Phosphate transport via diffusion (extracellular to periplasm), encoded by WP_068703848.1 or WP_084252348.1.
- Propionate (n-C3:0) [extracellular space] <-> Propionate (n-C3:0) [periplasm]. Propionate transport via diffusion, encoded by WP_068703848.1 or WP_084252348.1.
- L-Prolinylglycine [extracellular space] <-> L-Prolinylglycine [periplasm]. L-Prolinylglycine transport via diffusion (extracellular to periplasm), no gene assigned.
- Pyruvate [extracellular space] <-> Pyruvate [periplasm]. Pyruvate transport via diffusion (extracellular to periplasm), encoded by WP_068703848.1 or WP_084252348.1.
- Raffinose [extracellular space] <-> Raffinose [periplasm]. Raffinose transport transport via diffusion extracellular to periplasm, encoded by WP_068704802.1.
- L-Rhamnose [extracellular space] <-> L-Rhamnose [periplasm]. L-rhamnose transport via diffusion (extracellular to periplasm), no gene assigned.
- Sulfate [extracellular space] <-> Sulfate [periplasm]. Sulfate transport via diffusion (extracellular to periplasm), encoded by WP_068703848.1 or WP_084252348.1.
- D-tartrate [extracellular space] <-> D-tartrate [periplasm]. D-tartrate transport via diffusion (extracellular to periplasm), no gene assigned.
- UMP [extracellular space] <-> UMP [periplasm]. UMP transport via diffusion (extracellular to periplasm), no gene assigned.
- L-Valine [extracellular space] <-> L-Valine [periplasm]. L-valine transport via diffusion (extracellular to periplasm), encoded by WP_068703848.1 or WP_084252348.1.
- D-Xylose [extracellular space] <-> D-Xylose [periplasm]. D-xylose transport via diffusion (extracellular to periplasm), no gene assigned.
- Zinc [extracellular space] <-> Zinc [periplasm]. Zinc (Zn+2) transport via diffusion (extracellular to periplasm), encoded by WP_068703848.1 or WP_084252348.1.

Genes: WP_068704802.1, WP_068703848.1, WP_084252348.1, WP_068701534.1